# Cardiolipin Biosynthesis CL(18:1(11Z)/18:0/18:1(9Z)/18:2(9Z,12Z)) (SMP0028512, PW029389)

Organism: Homo sapiens
Category: Metabolite Pathway / Metabolic

## Description
Cardiolipin (CL) is an important component of the inner mitochondrial membrane where it constitutes about 20% of the total lipid composition. It is essential for the optimal function of numerous enzymes that are involved in mitochondrial energy metabolism. (Wikipedia) Cardiolipin biosynthesis occurs mainly in the mitochondria, but there also exists an alternative synthesis route for CDP-diacylglycerol that takes place in the endoplasmic reticulum. This second route may supplement this pathway. All membrane-localized enzymes are coloured dark green in the image. First, dihydroxyacetone phosphate (or glycerone phosphate) from glycolysis is used by the cytosolic enzyme glycerol-3-phosphate dehydrogenase [NAD(+)] to synthesize sn-glycerol 3-phosphate. Second, the mitochondrial outer membrane enzyme glycerol-3-phosphate acyltransferase esterifies an acyl-group to the sn-1 position of sn-glycerol 3-phosphate to form 1-acyl-sn-glycerol 3-phosphate (lysophosphatidic acid or LPA). Third, the enzyme 1-acyl-sn-glycerol-3-phosphate acyltransferase converts LPA into phosphatidic acid (PA or 1,2-diacyl-sn-glycerol 3-phosphate) by esterifying an acyl-group to the sn-2 position of the glycerol backbone. PA is then transferred to the inner mitochondrial membrane to continue cardiolipin synthesis. Fourth, magnesium-dependent phosphatidate cytidylyltransferase catalyzes the conversion of PA into CDP-diacylglycerol. Fifth, CDP-diacylglycerol--glycerol-3-phosphate 3-phosphatidyltransferase synthesizes phosphatidylglycerophosphate (PGP). Sixth, phosphatidylglycerophosphatase and protein-tyrosine phosphatase dephosphorylates PGP to form phosphatidylglycerol (PG). Last, cardiolipin synthase catalyzes the synthesis of cardiolipin by transferring a phosphatidyl group from a second CDP-diacylglycerol to PG. It requires a divalent metal cation cofactor.

## Steps
1. NADH + Dihydroxyacetone phosphate + Hydrogen Ion => NAD + Glycerol 3-phosphate; catalyst: Glycerol-3-phosphate dehydrogenase [NAD(+)], cytoplasmic (GPD1)
2. Glycerol 3-phosphate + cis-Vaccenoyl-CoA => Coenzyme A + LPA(18:1(11Z)/0:0); catalyst: Glycerol-3-phosphate acyltransferase 1, mitochondrial (GPAM)
3. Stearoyl-CoA + LPA(18:1(11Z)/0:0) => Coenzyme A + PA(18:1(11Z)/18:0); catalyst: 1-acyl-sn-glycerol-3-phosphate acyltransferase epsilon (AGPAT5)
4. Cytidine triphosphate + PA(18:1(11Z)/18:0) => CDP-DG(18:1(11Z)/18:0) + Pyrophosphate; catalyst: Phosphatidate cytidylyltransferase 2 (CDS2); EC 2.7.7.41
5. CDP-DG(18:1(11Z)/18:0) + Glycerol 3-phosphate => Cytidine monophosphate + PGP(18:1(11Z)/18:0); catalyst: CDP-diacylglycerol--glycerol-3-phosphate 3-phosphatidyltransferase, mitochondrial (PGS1); EC 2.7.8.5
6. Water + PGP(18:1(11Z)/18:0) => Phosphate + PG(18:1(11Z)/18:0); catalyst: Phosphatidylglycerophosphatase and protein-tyrosine phosphatase 1 (PTPMT1)
7. CDP-DG(18:1(9Z)/18:2(9Z,12Z)) + PG(18:1(11Z)/18:0) => Cytidine monophosphate + CL(18:1(11Z)/18:0/18:1(9Z)/18:2(9Z,12Z)); catalyst: Cardiolipin synthase (CRLS1)

## Linked pathways
Glycolysis via Dihydroxyacetone phosphate

## Proteins
Phosphatidate cytidylyltransferase 2 (CDS2, O95674); Cardiolipin synthase (CRLS1, Q9UJA2); CDP-diacylglycerol--glycerol-3-phosphate 3-phosphatidyltransferase, mitochondrial (PGS1, Q32NB8); Glycerol-3-phosphate acyltransferase 1, mitochondrial (GPAM, Q9HCL2); Glycerol-3-phosphate dehydrogenase [NAD(+)], cytoplasmic (GPD1, P21695); Phosphatidylglycerophosphatase and protein-tyrosine phosphatase 1 (PTPMT1, Q8WUK0); 1-acyl-sn-glycerol-3-phosphate acyltransferase epsilon (AGPAT5, Q9NUQ2)

## Metabolites
CDP-DG(18:1(11Z)/18:0); CDP-DG(18:1(9Z)/18:2(9Z,12Z)); CL(18:1(11Z)/18:0/18:1(9Z)/18:2(9Z,12Z)); Coenzyme A; Cytidine monophosphate; Cytidine triphosphate; Dihydroxyacetone phosphate; Glycerol 3-phosphate; Hydrogen Ion; LPA(18:1(11Z)/0:0); NAD; NADH; PA(18:1(11Z)/18:0); PG(18:1(11Z)/18:0); PGP(18:1(11Z)/18:0); Phosphate; Pyrophosphate; Stearoyl-CoA; Water; cis-Vaccenoyl-CoA

## References
PMID 16678169, PMID 21173190, PMID 22409430, PMID 18238778, PMID 16460752, PMID 24549054, PMID 7772607, PMID 14702039, PMID 17974005